Results_151015_negative_control_0.25_iMM904_NADcorrected_1127_FTHFLm_g_m_n_c (tlawrence3/Tasmanian-Devil): Thiamine metabolism
Organism: Saccharomyces cerevisiae S288C
3 reactions and 1 gene.
The model file names no subsystems; reactions are grouped by the subsystem or pathway that their identifiers have in BiGG, VMH, KEGG or MetaCyc, so a group may be only a fragment of its pathway.

- Thiamin_monophosphate -> Thiamin in the cytosol. Thiamin phosphatase (EC 3.1.3.2), no gene assigned.
- Thiamin -> Thiamine_diphosphate in the cytosol. Thiamine diphosphokinase (EC 2.7.6.2), encoded by THI80.
- Thiamine_diphosphate -> Thiamin_triphosphate in the cytosol. Thiamine diphosphate kinase (EC 2.7.4.15, 2.7.6.2), encoded by THI80.